One subsystem of Methylacidiphylum fumariolicum Pic - GEMv1.0.2 (asaldivar93/teaching_m_models), a genome-scale metabolic model of an organism or community that the file does not name: 7 reactions and 7 genes.
The model file names no subsystems; reactions are grouped by the subsystem or pathway that their identifiers have in BiGG, VMH, KEGG or MetaCyc, so a group may be only a fragment of its pathway.

1. Formate-hydrogen lyase
   formate + H+ -> CO2 + H2  (cytosol)
   Genes: fdhF and KZZ20_RS09660 Closed in the default model.

2. D-lactate dehydrogenase, EC 1.1.1.28
   (R)-lactate + NAD+ <-> NADH + H+ + pyruvate  (cytosol)
   Genes: KZZ20_RS10355 and KZZ20_RS10360

3. Acetaldehyde dehydrogenase (acetylating), EC 1.2.1.10
   acetyl-CoA + NADH + H+ <-> acetaldehyde + CoA + NAD+  (cytosol)

4. Alcohol dehydrogenase (ethanol), EC 1.1.1.1
   acetaldehyde + NADH + H+ -> ethanol + NAD+  (cytosol)
   Genes: KZZ20_RS06990

5. Phosphotransacetylase, EC 2.3.1.8
   acetyl-CoA + phosphate <-> acetyl phosphate + CoA  (cytosol)

6. Acetate kinase, EC 2.7.2.1, 2.7.2.15
   acetyl phosphate + ADP -> acetate + ATP  (cytosol)
   Genes: KZZ20_RS01220

7. Acetyl-CoA synthetase, EC 6.2.1.1
   acetate + ATP + CoA -> acetyl-CoA + AMP + diphosphate  (cytosol)
   Genes: acs

Genes: fdhF, KZZ20_RS09660, KZZ20_RS10355, KZZ20_RS10360, KZZ20_RS06990, acs, KZZ20_RS01220

Subsystem: Pyruvate metabolism